One subsystem of Escherichia_31 (cgj-tang/MAMBO_MCMC_run), a genome-scale metabolic model of Escherichia coli 042: 3 reactions and 2 genes.
The model file names no subsystems; reactions are grouped by the subsystem or pathway that their identifiers have in BiGG, VMH, KEGG or MetaCyc, so a group may be only a fragment of its pathway.

- NAD + 3-Hydroxy-OPC8-CoA ⇌ NADH + H+ + 3-Oxo-OPC8-CoA in the cytosol_0. rxn07680 (EC 1.1.1.211, 1.1.1.35), encoded by (fig|216592.3.peg.4377) or (fig|216592.3.peg.2700).
- NAD + 3-Hydroxy-OPC4-CoA ⇌ NADH + H+ + 3-Oxo-OPC4-CoA in the cytosol_0. rxn07688 (EC 1.1.1.211, 1.1.1.35), encoded by (fig|216592.3.peg.2700) or (fig|216592.3.peg.4377).
- NAD + 3-Hydroxy-OPC6-CoA ⇌ NADH + H+ + 3-Oxo-OPC6-CoA in the cytosol_0. rxn07684 (EC 1.1.1.211, 1.1.1.35), encoded by (fig|216592.3.peg.4377) or (fig|216592.3.peg.2700).

Subsystem: alpha-Linolenic acid metabolism